Path2Models BMID000000141119: Biosynthesis of unsaturated fatty acids
Organism: Geobacillus sp. (strain Y412MC52)
7 reactions and 19 genes.
The model assigns no subsystems; reactions are grouped by the KEGG pathway of their KEGG reaction, so a group may be only a fragment of its pathway. Arrows are two-way because the pipeline did not curate directions.

- H(+) + NADH(2-) + (2E)-Octadecenoyl-[acp] <-> Octadecanoyl-[acyl-carrier protein] + NAD(+) in the intracellular. R07765 (EC 1.3.1.93), encoded by GYMC52_0760 or GYMC52_1988.
- H2O + (2E)-Octadecenoyl-[acp] <-> 3-Hydroxyoctadecanoyl-[acp] in the intracellular. R07764 (EC 4.2.1.134), encoded by GYMC52_3420.
- H(+) + 3-Oxostearoyl-[acp] + NADPH <-> 3-Hydroxyoctadecanoyl-[acp] + NADP(+) in the intracellular. R07763 (EC 1.1.1.100), encoded by GYMC52_0926 or GYMC52_1095 or GYMC52_1198 or GYMC52_1331 or GYMC52_1623 or GYMC52_2788 or GYMC52_2814.
- H(+) + 3-oxooctadecanoyl-CoA(4-) + NADPH <-> 3-hydroxyoctadecanoyl-CoA(4-) + NADP(+) in the intracellular. R07759 (EC 1.1.1.-, 1.1.1.211, 1.1.1.330), encoded by GYMC52_0926 or GYMC52_1095 or GYMC52_1198 or GYMC52_1331 or GYMC52_1623 or GYMC52_2788 or GYMC52_2814.
- CO(2) + 3-Oxostearoyl-[acp] + holo-[acyl-carrier protein] <-> carboxyacetyl-[acyl-carrier protein] + palmitoyl-[acyl-carrier protein] in the intracellular. R07762 (EC 2.3.1.179, 2.3.1.199, 2.3.1.41), encoded by GYMC52_0730.
- H2O + palmitoyl-CoA <-> H(+) + palmitate + CoA in the intracellular. Palmitoyl-CoA hydrolase (EC 3.1.2.2, 3.1.2.22), encoded by GYMC52_0595 or GYMC52_0930 or GYMC52_2103 or GYMC52_2725 or GYMC52_2818 or MetaCyc_GH52_1853_MONOMER or MetaCyc_GH52_2995_MONOMER.
- 2 H(+) + 2 ferrocytochrome b5 + stearoyl-CoA(4-) + dioxygen <-> 2 ferricytochrome b5 + 2 H2O + oleoyl-CoA(4-) in the intracellular. steroyl-CoA,hydrogen-donor:oxygen oxidoreductase (EC 1.14.19.1), encoded by MetaCyc_GH52_2105_MONOMER.